Glycine and Serine Metabolism in an organism or community that the file does not name
Subsystem of conversion (BioSystemsUM/merlinv4_paper), a genome-scale metabolic model of an organism or community that the file does not name. It holds 8 reactions and 6 genes.
The model file names no subsystems; reactions are grouped by the subsystem or pathway that their identifiers have in BiGG, VMH, KEGG or MetaCyc, so a group may be only a fragment of its pathway.

reaction | equation | compartment | EC | gene rule | PMID
GLYCK2: ATPC10H12N5O13P3+(R)-Glycerate=>H++D-Glycerate2-phosphate+ADPC10H12N5O10P2 | ATP C10H12N5O13P3_C10H12N5O13P3 + (R)-Glycerate_C3H5O4 → H+_H + D-Glycerate 2-phosphate_C3H4O7P + ADP C10H12N5O10P2_C10H12N5O10P2 | 4 | 2.7.1.165, 2.7.1.31 | BP3332 | -
AHGDx: Nicotinamideadeninedinucleotide+(S)-2-Hydroxyglutarate<=>H++Nicotinamideadeninedinucleotide-reduced+2-Oxoglutarate | Nicotinamide adenine dinucleotide_C21H26N7O14P2 + (S)-2-Hydroxyglutarate_C5H6O5 ⇌ H+_H + Nicotinamide adenine dinucleotide - reduced_C21H27N7O14P2 + 2-Oxoglutarate_C5H4O5 | 4 | 1.1.1.272, 1.1.1.399 | BP0155 | -
ARHGDx: Nicotinamideadeninedinucleotide+(R)-2-Hydroxyglutarate<=>H++Nicotinamideadeninedinucleotide-reduced+2-Oxoglutarate | Nicotinamide adenine dinucleotide_C21H26N7O14P2 + (R)-2-Hydroxyglutarate_C5H6O5 ⇌ H+_H + Nicotinamide adenine dinucleotide - reduced_C21H27N7O14P2 + 2-Oxoglutarate_C5H4O5 | 4 | - | BP0155 | -
4HTHRA: 4-Hydroxy-L-threonine<=>Glycine+Glycolaldehyde | 4-Hydroxy-L-threonine_C4H9NO4 ⇌ Glycine_C2H5NO2 + Glycolaldehyde_C2H4O2 | 4 | - | BP2407 | -
GHMT2r: L-Serine+5,6,7,8-Tetrahydrofolate<=>H2OH2O+Glycine+5,10-Methylenetetrahydrofolate | L-Serine_C3H7NO3 + 5,6,7,8-Tetrahydrofolate_C19H21N7O6 ⇌ H2O H2O_H2O + Glycine_C2H5NO2 + 5,10-Methylenetetrahydrofolate_C20H21N7O6 | 4 | 2.1.2.1 | BP2952 | -
SHGO: (S)-2-Hydroxyglutarate+O2O2=>Hydrogenperoxide+2-Oxoglutarate | (S)-2-Hydroxyglutarate_C5H6O5 + O2 O2_O2 → Hydrogen peroxide_H2O2 + 2-Oxoglutarate_C5H4O5 | 4 | - | BP3253 | -
PGCD: 3-Phospho-D-glycerate+Nicotinamideadeninedinucleotide=>H++3-Phosphohydroxypyruvate+Nicotinamideadeninedinucleotide-reduced | 3-Phospho-D-glycerate_C3H4O7P + Nicotinamide adenine dinucleotide_C21H26N7O14P2 → H+_H + 3-Phosphohydroxypyruvate_C3H2O7P + Nicotinamide adenine dinucleotide - reduced_C21H27N7O14P2 | 4 | 1.1.1.95 | BP0155 | -
PSERT: L-Glutamate+3-Phosphohydroxypyruvate=>O-Phospho-L-serine+2-Oxoglutarate | L-Glutamate_C5H8NO4 + 3-Phosphohydroxypyruvate_C3H2O7P → O-Phospho-L-serine_C3H6NO6P + 2-Oxoglutarate_C5H4O5 | 4 | 2.6.1.52 | BP0945 | -

Genes: BP3332, BP0155, BP2407, BP0945, BP2952, BP3253